One subsystem of Escherichia_coli_K12_SEED_model (yw595/SEED), a genome-scale metabolic model of Escherichia coli K-12: 11 reactions and 12 genes.
The model file names no subsystems; reactions are grouped by the subsystem or pathway that their identifiers have in BiGG, VMH, KEGG or MetaCyc, so a group may be only a fragment of its pathway.

- D-Galactonate -> H2O + 2-Dehydro-3-deoxy-D-galactonate in the cytosol. D-Galactonate hydro-lyase (EC 4.2.1.6), encoded by dgoD [b4478].
- ATP + 2-Dehydro-3-deoxy-D-galactonate <-> ADP + 2-Dehydro-3-deoxy-D-galactonate 6-phosphate in the cytosol. ATP:2-dehydro-3-deoxy-galactonokinase (EC 2.7.1.178, 2.7.1.58), encoded by dgoK [b3693].
- 2-Dehydro-3-deoxy-D-galactonate 6-phosphate <-> Pyruvate + Glyceraldehyde3-phosphate in the cytosol. 2-Dehydro-3-deoxy-D-galactonate-6-phosphate (EC 4.1.2.21, 4.1.2.55), encoded by dgoA [b4477].
- D-Tagatose 1,6-biphosphate <-> Glycerone-phosphate + Glyceraldehyde3-phosphate in the cytosol. D-Tagatose 1,6-bisphosphate triosephosphate lyase (EC 4.1.2.40), encoded by (b3132andb3137)or(b2095andb2096).
- H2O + Melibiose <-> D-Glucose + Galactose in the cytosol. alpha-D-Glucoside glucohydrolase (EC 3.2.1.22), encoded by melA [b4119].
- ATP + Galactose <-> ADP + D-Galactose 1-phosphate in the cytosol. ATP:D-galactose 1-phosphotransferase (EC 2.7.1.6), encoded by b2045orb0757.
- UDP-glucose + D-Galactose 1-phosphate <-> UDP-galactose + Glucose-1-phosphate in the cytosol. UDPglucose:alpha-D-galactose-1-phosphate uridylyltransferase (EC 2.7.7.12), encoded by galT [b0758].
- UDP-glucose <-> UDP-galactose in the cytosol. UDPglucose 4-epimerase (EC 5.1.3.2), encoded by galE [b0759].
- UDP-galactose <-> UDP-D-galacto-1,4-furanose in the cytosol. UDP-D-galactopyranose furanomutase (EC 5.4.99.9), encoded by glf [b2036].
- NAD + Galactitol 1-phosphate <-> NADH + H+ + D-Tagatose 6-phosphate in the cytosol. Galactitol-1-phosphate:NAD oxidoreductase (EC 1.1.1.-, 1.1.1.251), encoded by gatD [b2091].
- ATP + D-Tagatose 6-phosphate <-> ADP + D-Tagatose 1,6-biphosphate in the cytosol. ATP:D-tagatose-6-phosphate 1-phosphotransferase (EC 2.7.1.144), encoded by pfkA [b3916].

Genes: dgoK, dgoA, dgoD, b2045orb0757, melA, gatD, pfkA, b3132andb3137, b2095andb2096, galE, glf, galT

Subsystem: Galactose metabolism